# Nitrogen metabolism - Oryza sativa japonica (Japanese rice) (RAPDB)
KEGG pathway dosa00910
Organism: Oryza sativa japonica (Japanese rice) (RAPDB) (Eukaryotes > Plants > Monocots > Grass family)
Derived from the reference map by orthology, which does not show that the pathway is active here.
Class: Metabolism > Energy metabolism

The biological process of the nitrogen cycle is a complex interplay among different microorganisms catalyzing different reactions, where nitrogen is found in various oxidation states ranging from +5 in nitrate to -3 in ammonia. The core nitrogen cycle involves four reduction pathways and two oxidation pathways. Nitrogen fixation is the process of reducing atmospheric molecular nitrogen to ammonia, a biologically useful reduced form incorporated into amino acids and other vital compounds. The ability of fixing atmospheric nitrogen by the nitrogenase enzyme complex is present in restricted prokaryotes (diazotrophs). The other reduction pathways are assimilatory nitrate reduction and dissimilatory nitrate reduction both for conversion to ammonia, and denitrification. Denitrification is a respiration in which nitrate or nitrite is reduced as a terminal electron acceptor under low oxygen or anoxic conditions, producing gaseous nitrogen compounds (N2, NO and N2O) to the atmosphere. The two oxidation pathways are nitrification and anaerobic ammonium oxidation (anammox). Nitrification is the oxidation of ammonia (NH3) with oxygen into nitrite followed by the oxidation of nitrite into nitrate. The first step is performed by ammonia-oxidizing microorganisms (e.g., Nitrosomonas and Nitrosococcus) and the second step by nitrite-oxidizing microorganisms (e.g., Nitrobacter). Anammox is a biochemical process of oxidizing ammonium (NH4+) into dinitrogen gas (N2) using nitrite as an electron acceptor. It occurs in the anammoxosome, a membrane bound compartment inside the cytoplasm, of anammox bacteria (e.g., Planctomycetes).

Assimilatory nitrate reduction, nitrate => ammonia (module M00531, complete in this genome)
1) Nitrate => Nitrite. Nitrite + NAD+ + H2O <=> Nitrate + NADH + H+ (R00794, EC 1.7.1.1, 1.7.1.2). Catalysed by nitrate reductase (NAD(P)H): Os02g0770800, Os08g0468100, Os08g0468700. Alternatively: Nitrite + NADP+ + H2O <=> Nitrate + NADPH + H+ (R00796, EC 1.7.1.2, 1.7.1.3). Catalysed by nitrate reductase (NAD(P)H): Os02g0770800, Os08g0468100, Os08g0468700.
2) Nitrite => Ammonia. Ammonia + 2 H2O + 6 Oxidized ferredoxin <=> Nitrite + 6 Reduced ferredoxin + 6 H+ (R00790, EC 1.7.7.1). Catalysed by ferredoxin-nitrite reductase: Os01g0357100, Os02g0765900.

Further reactions
* Ammonia => L-Glutamine. ATP + L-Glutamate + Ammonia <=> ADP + Orthophosphate + L-Glutamine (R00253, EC 6.3.1.2). Catalysed by glutamine synthetase: (RAP-DB) Os02g0735200 (Os02g0735200), (RAP-DB) Os03g0223400 (Os03g0223400), (RAP-DB) Os03g0712800 (Os03g0712800), (RAP-DB) Os04g0659100 (Os04g0659100).
* L-Glutamine => L-Glutamate. 2 L-Glutamate + 2 Oxidized ferredoxin <=> L-Glutamine + 2-Oxoglutarate + 2 Reduced ferredoxin + 2 H+ (R00021, EC 1.4.7.1). Catalysed by glutamate synthase (ferredoxin): Os07g0658400.
* L-Glutamate <=> Ammonia. L-Glutamate + NAD+ + H2O <=> 2-Oxoglutarate + Ammonia + NADH + H+ (R00243, EC 1.4.1.3). Catalysed by glutamate dehydrogenase (NAD(P)+): (RAP-DB) Os02g0650900 (Os02g0650900), (RAP-DB) Os03g0794500 (Os03g0794500).
* L-Glutamate <=> Ammonia. L-Glutamate + NADP+ + H2O <=> 2-Oxoglutarate + Ammonia + NADPH + H+ (R00248, EC 1.4.1.3, 1.4.1.4). Catalysed by glutamate dehydrogenase (NAD(P)+): (RAP-DB) Os02g0650900, (RAP-DB) Os03g0794500; glutamate dehydrogenase (NADP+): (RAP-DB) Os01g0558200 (Os01g0558200).
* L-Glutamine => L-Glutamate. 2 L-Glutamate + NAD+ <=> L-Glutamine + 2-Oxoglutarate + NADH + H+ (R00093, EC 1.4.1.14). Catalysed by glutamate synthase (NADH): Os01g0681900.
* CO2 => HCO3-. HCO3- + H+ <=> CO2 + H2O (R10092, EC 4.2.1.1). Catalysed by carbonic anhydrase: Os01g0639900, Os01g0640000, Os01g0640132, Os09g0464000; carbonic anhydrase: Os02g0533300, Os06g0610100, Os08g0423500, Os08g0424100, Os08g0470700, Os09g0454500, Os11g0153200, Os12g0153500.
* HCO3- + Cyanate => Carbamate. Cyanate + H+ + HCO3- <=> CO2 + Carbamate (R03546, EC 4.2.1.104). Catalysed by cyanate lyase: Os10g0471300.
* Formamide => Ammonia + Formate. Formamide + H2O <=> Formate + Ammonia (R00524, EC 3.5.1.49). Catalysed by formamidase: Os01g0764900.

Other genes on the map
* Os01g0704100: Similar to Membrane transporter [K02575]
* Os02g0112100: Similar to BCH2 [K02575]
* Os02g0112600: Similar to BCH2 [K02575]

Modules complete in this genome
* Assimilatory nitrate reduction, nitrate => ammonia (M00531)
